One subsystem of SRR9275445.asm1 (Gibbons-Lab/2021_microbiome_course_data), a genome-scale metabolic model of an organism or community that the file does not name: 3 reactions and 3 genes.
The model file names no subsystems; reactions are grouped by the subsystem or pathway that their identifiers have in BiGG, VMH, KEGG or MetaCyc, so a group may be only a fragment of its pathway.

reaction | equation | compartment | EC | gene rule | PMID
1,3-propanediol dehydrogenase | 3-Hydroxypropanal + H+ + NADH ⇌ 1,3-Propanediol + NAD+ | cytosol | 1.1.1.202 | k141_15_10 | -
Fumarate reductase / succinate dehydrogenase (irreversible) (periplasmic, membrane potential dissipating) | 2 H+ [periplasm] + Menaquinone 8 [cytosol] + Succinate [cytosol] → Fumarate [cytosol] + 2 H+ [cytosol] + Menaquinol 8 [cytosol] | several | - | k141_47_28 | -
Pyruvate,phosphate dikinase. | ATP + Phosphate + Pyruvate → AMP + H+ + Phosphoenolpyruvate + Diphosphate | cytosol | 2.7.9.1 | k141_63_8 | -

Subsystem: Central Metabolism